One subsystem of Path2Models BMID000000141230, a genome-scale metabolic model of Spirosoma linguale (strain ATCC 33905 / DSM 74 / LMG 10896): 3 reactions and 5 genes.
The model assigns no subsystems; reactions are grouped by the KEGG pathway of their KEGG reaction, so a group may be only a fragment of its pathway. Arrows are two-way because the pipeline did not curate directions.

- acetoacetate + succinyl-CoA(5-) <=> acetoacetyl-CoA(4-) + succinate(2-) in the intracellular. succinyl-CoA:acetoacetate CoA-transferase (EC 2.8.3.5), encoded by Slin_1533.
- CoA + acetoacetyl-CoA(4-) <=> 2 acetyl-CoA(4-) in the intracellular. Acetyl-CoA:acetyl-CoA C-acetyltransferase (EC 2.3.1.16, 2.3.1.9), encoded by Slin_2669 or Slin_6110.
- acetoacetate + acetyl-CoA(4-) <=> (3S)-3-hydroxy-3-methylglutaryl-CoA(5-) in the intracellular. (S)-3-hydroxy-3-methylglutaryl-CoA acetoacetate-lyase (acetyl-CoA-forming) (EC 4.1.3.4), encoded by Slin_3023 or MetaCyc_GHKB_3046_MONOMER.

Genes: Slin_2669, Slin_6110, Slin_3023, MetaCyc_GHKB_3046_MONOMER, Slin_1533

Subsystem: Synthesis and degradation of ketone bodies